Ascorbate and aldarate metabolism in Lacticaseibacillus paracasei subsp. paracasei Lpp228
Subsystem of Lactobacillus paracasei subsp. paracasei Lpp228 (Tjmoutinho/Lactobacillus), a genome-scale metabolic model of Lacticaseibacillus paracasei subsp. paracasei Lpp228. It holds 3 reactions and 4 genes.
The model file names no subsystems; reactions are grouped by the subsystem or pathway that their identifiers have in BiGG, VMH, KEGG or MetaCyc, so a group may be only a fragment of its pathway.

reaction | equation | compartment | EC | gene rule | PMID
rxn03887_c: galactarate hydro-lyase (5-dehydro-4-deoxy-D-glucarate-forming) | D-Mucic acid -> H2O + 5-Dehydro-4-deoxy-D-glucarate | cytosol | 4.2.1.42 | 1256205_._3_._peg_._1549 or 1256205_._3_._peg_._2981 | -
rxn07492_c: L-ascorbate 6-phosphate lactonase | H2O + L-Ascorbate 6-phosphate -> 3-keto-L-gulonate-6-phosphate | cytosol | 3.1.1.- | 1256205_._3_._peg_._932 | -
rxn07493_c: rxn07493 | Phosphate + H+ + GDP-L-galactose <-> GDP + L-Galactose 1-phosphate | cytosol | 2.7.7.-, 2.7.7.69 | 1256205_._3_._peg_._1424 | -